Clostridium_15 (cgj-tang/MAMBO_MCMC_run): Arginine and proline metabolism
Organism: an organism or community that the file does not name
10 reactions and 7 genes.
The model file names no subsystems; reactions are grouped by the subsystem or pathway that their identifiers have in BiGG, VMH, KEGG or MetaCyc, so a group may be only a fragment of its pathway.

1. L-Arginine carboxy-lyase (rxn00405_c0), EC 4.1.1.19
   L-Arginine + H+ → CO2 + Agmatine  (cytosol_0)
   Genes: kb|g.376.peg.1330

2. L-Proline:NAD+ 5-oxidoreductase (rxn00929_c0), EC 1.5.1.2
   NAD + L-Proline ⇌ NADH + H+ + 1-Pyrroline-5-carboxylate  (cytosol_0)
   Genes: kb|g.376.peg.1925

3. L-Proline:NADP+ 5-oxidoreductase (rxn00931_c0), EC 1.5.1.2
   NADP + L-Proline ⇌ NADPH + H+ + 1-Pyrroline-5-carboxylate  (cytosol_0)
   Genes: kb|g.376.peg.1925

4. N2-Acetyl-L-ornithine:2-oxoglutarate aminotransferase (rxn01637_c0), EC 2.6.1.11
   2-Oxoglutarate + N-Acetylornithine ⇌ L-Glutamate + 2-Acetamido-5-oxopentanoate  (cytosol_0)
   Genes: kb|g.376.peg.732

5. ATP:L-glutamate 5-phosphotransferase (rxn00179_c0), EC 2.7.2.11
   ATP + L-Glutamate + H+ ⇌ ADP + L-Glutamyl 5-phosphate  (cytosol_0)
   Genes: kb|g.376.peg.43

6. L-Glutamate-5-semialdehyde:NADP+ 5-oxidoreductase (phosphorylationg) (rxn02373_c0), EC 1.2.1.41
   NADPH + L-Glutamyl 5-phosphate → NADP + Phosphate + L-Glutamate5-semialdehyde  (cytosol_0)
   Genes: kb|g.376.peg.621

7. L-glutamate 5-semialdehyde dehydratase (spontaneous) (rxn02374_c0)
   L-Glutamate5-semialdehyde → H2O + H+ + 1-Pyrroline-5-carboxylate  (cytosol_0)
   Genes: unknown gene

8. 4-Aminobutyraldehyde:NAD+ oxidoreductase (rxn01459_c0), EC 1.2.1.3
   H2O + NADP + 4-Aminobutanal → NADPH + 2 H+ + GABA  (cytosol_0)
   Genes: kb|g.376.peg.1379

9. L-Arginine amidinohydrolase (rxn00394_c0), EC 3.5.3.1
   H2O + L-Arginine → Ornithine + Urea  (cytosol_0)
   Genes: kb|g.376.peg.443

10. 4-aminobutanal:NAD+ 1-oxidoreductase (rxn01851_c0), EC 1.2.1.-, 1.2.1.19, 1.2.1.3
   H2O + NAD + 4-Aminobutanal → NADH + 2 H+ + GABA  (cytosol_0)
   Genes: kb|g.376.peg.1379

Genes: kb|g.376.peg.1330, kb|g.376.peg.1925, kb|g.376.peg.732, kb|g.376.peg.621, kb|g.376.peg.43, kb|g.376.peg.1379, kb|g.376.peg.443